Sulfur cycle - Actinomarinicola tropica
KEGG pathway atq01320
Organism: Actinomarinicola tropica (Prokaryotes > Bacteria > Actinomycetota > Actinomarinicola)
Genes are placed on KEGG's reference pathway by orthology. The organism may not use every step.
Class: Pathway map

Assimilatory sulfate reduction, sulfate => H2S (module M00176, partly present)
1) Sulfate => Adenylyl sulfate. ATP + Sulfate <=> Diphosphate + Adenylyl sulfate (R00529, EC 2.7.7.4). Catalysed by sulfate adenylyltransferase subunit 2: cysD (GH723_13665).
2) Adenylyl sulfate => 3'-Phosphoadenylyl sulfate. ATP + Adenylyl sulfate <=> ADP + 3'-Phosphoadenylyl sulfate (R00509, EC 2.7.1.25). Catalysed by adenylylsulfate kinase: cysC (GH723_00725).
3) 3'-Phosphoadenylyl sulfate => Sulfite. Thioredoxin + 3'-Phosphoadenylyl sulfate <=> Thioredoxin disulfide + Sulfite + Adenosine 3',5'-bisphosphate (R02021, EC 1.8.4.8). Catalysed by phosphoadenosine phosphosulfate reductase: GH723_13660.
4) Sulfite => Hydrogen sulfide. Hydrogen sulfide + 6 Oxidized ferredoxin + 3 H2O <=> Sulfite + 6 Reduced ferredoxin + 6 H+ (R00859, EC 1.8.7.1). Catalysed by sulfite reductase (ferredoxin): GH723_14560.
